Microbial metabolism in diverse environments - Dokdonella koreensis (part 2 of 2)
KEGG pathway dko01120
Organism: Dokdonella koreensis (Prokaryotes > Bacteria > other Gammaproteobacteria > Dokdonella)
The steps and any description are KEGG's general ones. This genome's genes are matched to them by orthology.

Further reactions
  L-Glutamate <=> L-Glutamyl-tRNA(Glu). tRNA(Glu) + L-Glutamate + ATP <=> L-Glutamyl-tRNA(Glu) + Diphosphate + AMP (R05578, EC 6.1.1.17). Catalysed by glutamyl-tRNA synthetase: I596_1458.
  L-Glutamyl-tRNA(Glu) <=> (S)-4-Amino-5-oxopentanoate. L-Glutamyl-tRNA(Glu) + NADPH + H+ <=> (S)-4-Amino-5-oxopentanoate + tRNA(Glu) + NADP+ (R04109, EC 1.2.1.70). Catalysed by glutamyl-tRNA reductase: I596_2659.
  (S)-4-Amino-5-oxopentanoate <=> 5-Aminolevulinate. 5-Aminolevulinate <=> (S)-4-Amino-5-oxopentanoate (R02272, EC 5.4.3.8). Catalysed by glutamate-1-semialdehyde 2,1-aminomutase: I596_850.
  5-Aminolevulinate <=> Porphobilinogen. 2 5-Aminolevulinate <=> Porphobilinogen + 2 H2O (R00036, EC 4.2.1.24). Catalysed by porphobilinogen synthase: I596_3420.
  Porphobilinogen <=> Hydroxymethylbilane. 4 Porphobilinogen + H2O <=> Hydroxymethylbilane + 4 Ammonia (R00084, EC 2.5.1.61). Catalysed by hydroxymethylbilane synthase: I596_522.
  Hydroxymethylbilane <=> Uroporphyrinogen III. Hydroxymethylbilane <=> Uroporphyrinogen III + H2O (R03165, EC 4.2.1.75). Catalysed by uroporphyrinogen-III synthase: I596_45.
  Uroporphyrinogen III <=> Precorrin 2. 2 S-Adenosyl-L-methionine + Uroporphyrinogen III <=> 2 S-Adenosyl-L-homocysteine + Precorrin 2 (R03194, EC 2.1.1.107). Catalysed by uroporphyrin-III C-methyltransferase / precorrin-2 dehydrogenase / sirohydrochlorin ferrochelatase: I596_1544; uroporphyrin-III C-methyltransferase: I596_44.
  Precorrin 2 <=> Sirohydrochlorin. Precorrin 2 + NAD+ <=> Sirohydrochlorin + NADH + H+ (R03947, EC 1.3.1.76). Catalysed by uroporphyrin-III C-methyltransferase / precorrin-2 dehydrogenase / sirohydrochlorin ferrochelatase: I596_1544.
  Isocitrate <=> Glyoxylate. Isocitrate <=> Succinate + Glyoxylate (R00479, EC 4.1.3.1). Catalysed by isocitrate/methylisocitrate lyase: I596_83.
  Isocitrate <=> 2-Oxoglutarate. Isocitrate + NAD+ <=> 2-Oxoglutarate + CO2 + NADH + H+ (R00709, EC 1.1.1.41). Catalysed by isocitrate dehydrogenase (NAD+): I596_2711.
  3-Phospho-D-glycerate <=> 3-Phosphonooxypyruvate. 3-Phospho-D-glycerate + NAD+ <=> 3-Phosphonooxypyruvate + NADH + H+ (R01513, EC 1.1.1.95). Catalysed by D-3-phosphoglycerate dehydrogenase / 2-oxoglutarate reductase: I596_1571.
  D-Fructose 6-phosphate <=> D-Fructose 1,6-bisphosphate. Diphosphate + D-Fructose 6-phosphate <=> Orthophosphate + D-Fructose 1,6-bisphosphate (R00764, EC 2.7.1.90). Catalysed by ATP-dependent phosphofructokinase / diphosphate-dependent phosphofructokinase: I596_773.
  D-Ribose 5-phosphate <=> 5-Phospho-alpha-D-ribose 1-diphosphate. ATP + D-Ribose 5-phosphate <=> AMP + 5-Phospho-alpha-D-ribose 1-diphosphate (R01049, EC 2.7.6.1). Catalysed by ribose-phosphate pyrophosphokinase: I596_2653.
  Hydrogen sulfide + O-Acetyl-L-serine <=> Acetate + L-Cysteine. O-Acetyl-L-serine + Hydrogen sulfide <=> L-Cysteine + Acetate (R00897, EC 2.5.1.47). Catalysed by cysteine synthase: I596_1542, I596_1736.
  L-Serine <=> 5,10-Methylenetetrahydromethanopterin. L-Serine + 5,6,7,8-Tetrahydromethanopterin <=> 5,10-Methylenetetrahydromethanopterin + Glycine + H2O (R09099, EC 2.1.2.1). Catalysed by glycine hydroxymethyltransferase: I596_630.
  2-Phospho-D-glycerate <=> 3-Phospho-D-glycerate (R01518, EC 5.4.2.12). Catalysed by 2,3-bisphosphoglycerate-independent phosphoglycerate mutase: I596_452.
  alpha-D-Glucose 6-phosphate <=> beta-D-Fructose 6-phosphate (R02740, EC 5.3.1.9). Catalysed by glucose-6-phosphate isomerase: I596_2693.
  Homogentisate <=> 4-Maleylacetoacetate. Homogentisate + Oxygen <=> 4-Maleylacetoacetate (R02519, EC 1.13.11.5). Catalysed by homogentisate 1,2-dioxygenase: I596_873.
  4-Maleylacetoacetate <=> 4-Fumarylacetoacetate (R03181, EC 5.2.1.2). Catalysed by maleylacetoacetate isomerase: I596_875.
  3-Fumarylpyruvate <=> Fumarate + Pyruvate. 3-Fumarylpyruvate + H2O <=> Fumarate + Pyruvate (R01085, EC 3.7.1.20). Catalysed by fumarylpyruvate hydrolase: I596_1099.
  3,4-Dihydroxybenzoate <=> 3-Carboxy-cis,cis-muconate. 3,4-Dihydroxybenzoate + Oxygen <=> 3-Carboxy-cis,cis-muconate (R01631, EC 1.13.11.3). Catalysed by protocatechuate 3,4-dioxygenase, beta subunit: I596_3508.
  Formate <=> CO2. Formate + NAD+ <=> H+ + CO2 + NADH (R00519, EC 1.17.1.9). Catalysed by formate dehydrogenase major subunit: I596_1992, I596_1993, I596_207; formate dehydrogenase iron-sulfur subunit: I596_1991, I596_206; formate dehydrogenase subunit delta: I596_212; formate dehydrogenase subunit gamma: I596_1990, I596_205.
  Formaldehyde <=> S-(Hydroxymethyl)glutathione. Glutathione + Formaldehyde <=> S-(Hydroxymethyl)glutathione (R06982, EC 4.4.1.22). Catalysed by S-(hydroxymethyl)glutathione synthase: I596_2122.
  S-(Hydroxymethyl)glutathione <=> S-Formylglutathione. S-(Hydroxymethyl)glutathione + NAD+ <=> S-Formylglutathione + NADH + H+ (R06983, EC 1.1.1.284). Catalysed by S-(hydroxymethyl)glutathione dehydrogenase / alcohol dehydrogenase: I596_2121.
  S-Formylglutathione <=> Formate. S-Formylglutathione + H2O <=> Formate + Glutathione (R00527, EC 3.1.2.12). Catalysed by S-formylglutathione hydrolase: I596_2683.
  D-Gluconic acid <=> 2-Keto-D-gluconic acid. D-Gluconic acid + NADP+ <=> 2-Keto-D-gluconic acid + NADPH + H+ (R01739, EC 1.1.1.215). Catalysed by glyoxylate/hydroxypyruvate/2-ketogluconate reductase: I596_1672.
  L-Aspartate 4-semialdehyde <=> (2S,4S)-4-Hydroxy-2,3,4,5-tetrahydrodipicolinate. L-Aspartate 4-semialdehyde + Pyruvate <=> (2S,4S)-4-Hydroxy-2,3,4,5-tetrahydrodipicolinate + H2O (R10147, EC 4.3.3.7). Catalysed by 4-hydroxy-tetrahydrodipicolinate synthase: I596_2702.
  3-Hydroxypimeloyl-CoA <=> 3-Oxopimeloyl-CoA. 3-Hydroxypimeloyl-CoA + NAD+ <=> 3-Oxopimeloyl-CoA + NADH + H+ (R05305, EC 1.1.1.35). Catalysed by 3-hydroxyacyl-CoA dehydrogenase / enoyl-CoA hydratase / 3-hydroxybutyryl-CoA epimerase: I596_485; 3-hydroxyacyl-CoA dehydrogenase: I596_1378.
  3-Oxopimeloyl-CoA <=> Glutaryl-CoA. 3-Oxopimeloyl-CoA + CoA <=> Glutaryl-CoA + Acetyl-CoA (R05586, EC 2.3.1.16). Catalysed by acetyl-CoA acyltransferase: I596_1377.
  Ammonia <=> L-Glutamine. ATP + L-Glutamate + Ammonia <=> ADP + Orthophosphate + L-Glutamine (R00253, EC 6.3.1.2). Catalysed by glutamine synthetase: I596_3683.
  3'-Phosphoadenylyl sulfate <=> Adenylyl sulfate. 3'-Phosphoadenylyl sulfate + H2O <=> Adenylyl sulfate + Orthophosphate (R00508, EC 3.1.3.7). Catalysed by 3'(2'), 5'-bisphosphate nucleotidase: I596_2771.
  Sulfite <=> Sulfate. Sulfite + Quinone + H2O <=> Sulfate + Hydroquinone (R11487, EC 1.8.5.6). Catalysed by sulfite dehydrogenase (quinone) subunit SoeA: I596_517; sulfite dehydrogenase (quinone) subunit SoeB: I596_518; sulfite dehydrogenase (quinone) subunit SoeC: I596_520.
  O-Succinyl-L-homoserine + Hydrogen sulfide <=> L-Homocysteine + Succinate (R01288, EC 2.5.1.48). Catalysed by cystathionine gamma-synthase: I596_736.
  Thiosulfate <=> Sulfite. Thiosulfate + Cyanide ion <=> Sulfite + Thiocyanate (R01931, EC 2.8.1.1). Catalysed by thiosulfate/3-mercaptopyruvate sulfurtransferase: I596_2762; thiosulfate sulfurtransferase: I596_965.
  D-Glucose 1-phosphate <=> UDP-glucose. UTP + D-Glucose 1-phosphate <=> Diphosphate + UDP-glucose (R00289, EC 2.7.7.9). Catalysed by UTP--glucose-1-phosphate uridylyltransferase: I596_1714.
  UDP-glucose <=> UDP-glucuronate. UDP-glucose + H2O + 2 NAD+ <=> UDP-glucuronate + 2 NADH + 2 H+ (R00286, EC 1.1.1.22). Catalysed by UDPglucose 6-dehydrogenase: I596_1181.
  Ethanol <=> Acetaldehyde. Ethanol + NADP+ <=> Acetaldehyde + NADPH + H+ (R00746, EC 1.1.1.2). Catalysed by alcohol dehydrogenase (NADP+): I596_663.
  Ethanol <=> Acetaldehyde. Ethanol + NAD+ <=> Acetaldehyde + NADH + H+ (R00754, EC 1.1.1.1). Catalysed by S-(hydroxymethyl)glutathione dehydrogenase / alcohol dehydrogenase: I596_2121; alcohol dehydrogenase, propanol-preferring: I596_1749.
  D-Fructose 1-phosphate <=> Glycerone phosphate. D-Fructose 1-phosphate <=> Glycerone phosphate + D-Glyceraldehyde (R02568, EC 4.1.2.13). Catalysed by fructose-bisphosphate aldolase, class I: I596_1084; fructose-bisphosphate aldolase, class II: I596_2498.
  D-Glucose 1-phosphate <=> alpha-D-Glucose 6-phosphate (R00959, EC 5.4.2.2). Catalysed by phosphomannomutase / phosphoglucomutase: I596_3660.
  Butanoyl-CoA <=> Crotonoyl-CoA. Butanoyl-CoA + NAD+ <=> Crotonoyl-CoA + NADH + H+ (R01171, EC 1.3.1.44). Catalysed by enoyl-[acyl-carrier protein] reductase / trans-2-enoyl-CoA reductase (NAD+): I596_2167.
  Benzoyl phosphate <=> Benzoate. Benzoyl phosphate + H2O <=> Benzoate + Orthophosphate (R01421, EC 3.6.1.7). Catalysed by acylphosphatase: I596_2664.
  Pyridoxine <=> Pyridoxal. Pyridoxine + NADP+ <=> Pyridoxal + NADPH + H+ (R01708, EC 1.1.1.65). Catalysed by pyridoxine 4-dehydrogenase: I596_262.
  Pyridoxamine <=> Pyridoxal. Pyridoxamine + H2O + Oxygen <=> Pyridoxal + Ammonia + Hydrogen peroxide (R01710, EC 1.4.3.5). Catalysed by pyridoxamine 5'-phosphate oxidase: I596_700.
  Pyridoxine <=> Pyridoxal. Pyridoxine + Oxygen <=> Pyridoxal + Hydrogen peroxide (R01711, EC 1.4.3.5). Catalysed by pyridoxamine 5'-phosphate oxidase: I596_700.
  L-Homoserine <=> O-Phospho-L-homoserine. ATP + L-Homoserine <=> ADP + O-Phospho-L-homoserine (R01771, EC 2.7.1.39). Catalysed by homoserine kinase: I596_2407.
  O-Phospho-L-homoserine <=> L-Threonine. O-Phospho-L-homoserine + H2O <=> L-Threonine + Orthophosphate (R01466, EC 4.2.3.1). Catalysed by threonine synthase: I596_2406.
  L-Threonine <=> Glycine. L-Threonine <=> Glycine + Acetaldehyde (R00751, EC 4.1.2.48). Catalysed by threonine aldolase: I596_26.
  L-Homoserine <=> L-Aspartate 4-semialdehyde. L-Homoserine + NAD+ <=> L-Aspartate 4-semialdehyde + NADH + H+ (R01773, EC 1.1.1.3). Catalysed by bifunctional aspartokinase / homoserine dehydrogenase 1: I596_2408, I596_825.
  L-Homoserine <=> L-Aspartate 4-semialdehyde. L-Homoserine + NADP+ <=> L-Aspartate 4-semialdehyde + NADPH + H+ (R01775, EC 1.1.1.3). Catalysed by bifunctional aspartokinase / homoserine dehydrogenase 1: I596_2408, I596_825.
  L-Homoserine <=> O-Succinyl-L-homoserine. Succinyl-CoA + L-Homoserine <=> CoA + O-Succinyl-L-homoserine (R01777, EC 2.3.1.46). Catalysed by homoserine O-acetyltransferase/O-succinyltransferase: I596_2159, I596_735.
  (S)-Lactaldehyde <=> (S)-Lactate. (S)-Lactaldehyde + NAD+ + H2O <=> (S)-Lactate + NADH + H+ (R01446, EC 1.2.1.22). Catalysed by lactaldehyde dehydrogenase / glycolaldehyde dehydrogenase: I596_889.
  N-Succinyl-LL-2,6-diaminoheptanedioate <=> LL-2,6-Diaminoheptanedioate. N-Succinyl-LL-2,6-diaminoheptanedioate + H2O <=> Succinate + LL-2,6-Diaminoheptanedioate (R02734, EC 3.5.1.18). Catalysed by succinyl-diaminopimelate desuccinylase: I596_1951.
  LL-2,6-Diaminoheptanedioate <=> meso-2,6-Diaminoheptanedioate (R02735, EC 5.1.1.7). Catalysed by diaminopimelate epimerase: I596_689.
  meso-2,6-Diaminoheptanedioate <=> L-Lysine. meso-2,6-Diaminoheptanedioate <=> L-Lysine + CO2 (R00451, EC 4.1.1.20). Catalysed by bifunctional diaminopimelate decarboxylase / aspartate kinase: I596_818.
  3-Hydroxy-3-(4-methylpent-3-en-1-yl)glutaryl-CoA <=> 7-Methyl-3-oxo-6-octenoyl-CoA. 3-Hydroxy-3-(4-methylpent-3-en-1-yl)glutaryl-CoA <=> 7-Methyl-3-oxo-6-octenoyl-CoA + Acetate (R08090, EC 4.1.3.4). Catalysed by hydroxymethylglutaryl-CoA lyase: I596_1915, I596_2211.
  7-Methyl-3-oxo-6-octenoyl-CoA <=> 5-Methylhex-4-enoyl-CoA + Acetyl-CoA. 7-Methyl-3-oxo-6-octenoyl-CoA + CoA <=> 5-Methylhex-4-enoyl-CoA + Acetyl-CoA (R08091, EC 2.3.1.16). Catalysed by acetyl-CoA acyltransferase: I596_1377.
  (2E)-5-Methylhexa-2,4-dienoyl-CoA <=> 3-Hydroxy-5-methylhex-4-enoyl-CoA. (2E)-5-Methylhexa-2,4-dienoyl-CoA + H2O <=> 3-Hydroxy-5-methylhex-4-enoyl-CoA (R08093, EC 4.2.1.17). Catalysed by 3-hydroxyacyl-CoA dehydrogenase / enoyl-CoA hydratase / 3-hydroxybutyryl-CoA epimerase: I596_485.
  3-Hydroxy-5-methylhex-4-enoyl-CoA <=> 5-Methyl-3-oxo-4-hexenoyl-CoA. 3-Hydroxy-5-methylhex-4-enoyl-CoA + NAD+ <=> 5-Methyl-3-oxo-4-hexenoyl-CoA + NADH + H+ (R08094, EC 1.1.1.35). Catalysed by 3-hydroxyacyl-CoA dehydrogenase / enoyl-CoA hydratase / 3-hydroxybutyryl-CoA epimerase: I596_485.
  5-Methyl-3-oxo-4-hexenoyl-CoA <=> 3-Methylcrotonyl-CoA. 5-Methyl-3-oxo-4-hexenoyl-CoA + CoA <=> 3-Methylcrotonyl-CoA + Acetyl-CoA (R08095, EC 2.3.1.16). Catalysed by acetyl-CoA acyltransferase: I596_1377.
  O-Phospho-L-serine <=> 3-Phosphonooxypyruvate. O-Phospho-L-serine + 2-Oxoglutarate <=> 3-Phosphonooxypyruvate + L-Glutamate (R04173, EC 2.6.1.52). Catalysed by phosphoserine aminotransferase: I596_1702.
  2,3,4,5-Tetrahydrodipicolinate <=> (2S,4S)-4-Hydroxy-2,3,4,5-tetrahydrodipicolinate. 2,3,4,5-Tetrahydrodipicolinate + NAD+ + H2O <=> (2S,4S)-4-Hydroxy-2,3,4,5-tetrahydrodipicolinate + NADH + H+ (R04198, EC 1.17.1.8). Catalysed by 4-hydroxy-tetrahydrodipicolinate reductase: I596_1727.
  2,3,4,5-Tetrahydrodipicolinate <=> (2S,4S)-4-Hydroxy-2,3,4,5-tetrahydrodipicolinate. 2,3,4,5-Tetrahydrodipicolinate + NADP+ + H2O <=> (2S,4S)-4-Hydroxy-2,3,4,5-tetrahydrodipicolinate + NADPH + H+ (R04199, EC 1.17.1.8). Catalysed by 4-hydroxy-tetrahydrodipicolinate reductase: I596_1727.
  Protoanemonin <=> cis-Acetylacrylate. Protoanemonin + H2O <=> cis-Acetylacrylate (R05510, EC 3.1.1.45). Catalysed by carboxymethylenebutenolidase: I596_360.
  2,3,4,5-Tetrahydrodipicolinate <=> N-Succinyl-2-L-amino-6-oxoheptanedioate. Succinyl-CoA + 2,3,4,5-Tetrahydrodipicolinate + H2O <=> CoA + N-Succinyl-2-L-amino-6-oxoheptanedioate (R04365, EC 2.3.1.117). Catalysed by 2,3,4,5-tetrahydropyridine-2,6-dicarboxylate N-succinyltransferase: I596_1949.
  N-Succinyl-LL-2,6-diaminoheptanedioate <=> N-Succinyl-2-L-amino-6-oxoheptanedioate. N-Succinyl-LL-2,6-diaminoheptanedioate + 2-Oxoglutarate <=> N-Succinyl-2-L-amino-6-oxoheptanedioate + L-Glutamate (R04475, EC 2.6.1.17). Catalysed by acetylornithine/N-succinyldiaminopimelate aminotransferase: I596_849.
  cis-4-Carboxymethylenebut-2-en-4-olide <=> 2-Maleylacetate. cis-4-Carboxymethylenebut-2-en-4-olide + H2O <=> 2-Maleylacetate (R03893, EC 3.1.1.45). Catalysed by carboxymethylenebutenolidase: I596_360.
  Ethanol <=> Acetaldehyde. Ethanol + 2 Ferricytochrome c <=> 2 Ferrocytochrome c + Acetaldehyde + 2 H+ (R05198, EC 1.1.2.8). Catalysed by alcohol dehydrogenase (cytochrome c): I596_887.
  2-Chloroethanol <=> Chloroacetaldehyde. 2-Chloroethanol + 2 Ferricytochrome c <=> Chloroacetaldehyde + 2 Ferrocytochrome c + 2 H+ (R05285, EC 1.1.2.8). Catalysed by alcohol dehydrogenase (cytochrome c): I596_887.
  2-Chloroethanol <=> Chloroacetaldehyde. 2-Chloroethanol + 2 Ferricytochrome cL <=> Chloroacetaldehyde + 2 Ferrocytochrome cL + 2 H+ (R09128, EC 1.1.2.7). Catalysed by methanol dehydrogenase (cytochrome c) subunit 1: I596_1067; methanol dehydrogenase (cytochrome c) subunit 2: I596_1064.
  trans-3-Chloro-2-propene-1-ol <=> trans-3-Chloroallyl aldehyde. trans-3-Chloro-2-propene-1-ol + NAD+ <=> trans-3-Chloroallyl aldehyde + NADH + H+ (R05233, EC 1.1.1.1). Catalysed by S-(hydroxymethyl)glutathione dehydrogenase / alcohol dehydrogenase: I596_2121; alcohol dehydrogenase, propanol-preferring: I596_1749.
  cis-3-Chloro-2-propene-1-ol <=> cis-3-Chloroallyl aldehyde. cis-3-Chloro-2-propene-1-ol + NAD+ <=> cis-3-Chloroallyl aldehyde + NADH + H+ (R05234, EC 1.1.1.1). Catalysed by S-(hydroxymethyl)glutathione dehydrogenase / alcohol dehydrogenase: I596_2121; alcohol dehydrogenase, propanol-preferring: I596_1749.
  Benzoylacetyl-CoA <=> Benzoyl-CoA. Benzoylacetyl-CoA + CoA <=> Benzoyl-CoA + Acetyl-CoA (R05506, EC 2.3.1.16). Catalysed by acetyl-CoA acyltransferase: I596_1377.
  Phenylpropanoate <=> cis-3-(Carboxy-ethyl)-3,5-cyclo-hexadiene-1,2-diol. Phenylpropanoate + Oxygen + NADH + H+ <=> cis-3-(Carboxy-ethyl)-3,5-cyclo-hexadiene-1,2-diol + NAD+ (R06782, EC 1.14.12.19). Catalysed by 3-phenylpropionate/trans-cinnamate dioxygenase ferredoxin component: I596_1872.
  cis-2-Chloro-4-carboxymethylenebut-2-en-1,4-olide <=> 2-Chloromaleylacetate. cis-2-Chloro-4-carboxymethylenebut-2-en-1,4-olide + H2O <=> 2-Chloromaleylacetate (R05511, EC 3.1.1.45). Catalysed by carboxymethylenebutenolidase: I596_360.
  trans-4-Carboxymethylenebut-2-en-4-olide <=> 2-Maleylacetate. trans-4-Carboxymethylenebut-2-en-4-olide + H2O <=> 2-Maleylacetate (R06838, EC 3.1.1.45). Catalysed by carboxymethylenebutenolidase: I596_360.
  2,5-Dichloro-carboxymethylenebut-2-en-4-olide <=> 2,5-Dichloro-4-oxohex-2-enedioate. 2,5-Dichloro-carboxymethylenebut-2-en-4-olide + H2O <=> 2,5-Dichloro-4-oxohex-2-enedioate (R06835, EC 3.1.1.45). Catalysed by carboxymethylenebutenolidase: I596_360.
  1-Hydroxymethylnaphthalene <=> 1-Naphthaldehyde. 1-Hydroxymethylnaphthalene + NAD+ <=> 1-Naphthaldehyde + NADH + H+ (R06917, EC 1.1.1.1). Catalysed by S-(hydroxymethyl)glutathione dehydrogenase / alcohol dehydrogenase: I596_2121; alcohol dehydrogenase, propanol-preferring: I596_1749.
  (2-Naphthyl)methanol <=> 2-Naphthaldehyde. (2-Naphthyl)methanol + NAD+ <=> 2-Naphthaldehyde + NADH + H+ (R06927, EC 1.1.1.1). Catalysed by S-(hydroxymethyl)glutathione dehydrogenase / alcohol dehydrogenase: I596_2121; alcohol dehydrogenase, propanol-preferring: I596_1749.
  Links (R)-(+)-Citronellal and Citronellate. (R)-(+)-Citronellal + NAD+ + H2O <=> Citronellate + NADH + H+ (R08087, EC 1.2.1.-). Catalysed by citronellol/citronellal dehydrogenase: I596_769.
  Links (S)-(-)-Citronellal and Citronellate. (S)-(-)-Citronellal + NAD+ + H2O <=> Citronellate + NADH + H+ (R08096, EC 1.2.1.-). Catalysed by citronellol/citronellal dehydrogenase: I596_769.
  5-Fluoromuconolactone <=> 2-Maleylacetate. 5-Fluoromuconolactone + H2O <=> 2-Maleylacetate + Hydrofluoric acid (R08120, EC 3.1.1.45). Catalysed by carboxymethylenebutenolidase: I596_360.
  4-Fluoromuconolactone <=> 2-Maleylacetate. 4-Fluoromuconolactone + H2O <=> 2-Maleylacetate + Hydrofluoric acid (R08121, EC 3.1.1.45). Catalysed by carboxymethylenebutenolidase: I596_360.
  Ethanol <=> Acetaldehyde. Ethanol + 2 Ferricytochrome cL <=> Acetaldehyde + 2 Ferrocytochrome cL + 2 H+ (R09127, EC 1.1.2.7). Catalysed by methanol dehydrogenase (cytochrome c) subunit 1: I596_1067; methanol dehydrogenase (cytochrome c) subunit 2: I596_1064.
  2,3,5-Trichlorodienelactone <=> 2,3,5-Trichloromaleylacetate. 2,3,5-Trichlorodienelactone + H2O <=> 2,3,5-Trichloromaleylacetate (R09136, EC 3.1.1.45). Catalysed by carboxymethylenebutenolidase: I596_360.
  3-Chloro-2-methyldienelactone <=> 3-Chloro-2-methylmaleylacetate. 3-Chloro-2-methyldienelactone + H2O <=> 3-Chloro-2-methylmaleylacetate (R09220, EC 3.1.1.45). Catalysed by carboxymethylenebutenolidase: I596_360.
  2-Chloro-5-methyl-cis-dienelactone <=> 2-Chloro-5-methylmaleylacetate. 2-Chloro-5-methyl-cis-dienelactone + H2O <=> 2-Chloro-5-methylmaleylacetate (R09222, EC 3.1.1.45). Catalysed by carboxymethylenebutenolidase: I596_360.
  Links beta-Citronellol and (R)-(+)-Citronellal. beta-Citronellol + NAD+ <=> (R)-(+)-Citronellal + NADH + H+ (R10125, EC 1.1.1.-). Catalysed by citronellol/citronellal dehydrogenase: I596_769.
  Links (-)-Citronellol and (S)-(-)-Citronellal. (-)-Citronellol + NAD+ <=> (S)-(-)-Citronellal + NADH + H+ (R10126, EC 1.1.1.-). Catalysed by citronellol/citronellal dehydrogenase: I596_769.
  3,24-Dioxocholest-4-en-26-oyl-CoA <=> 3-Oxochol-4-en-24-oyl-CoA. 3,24-Dioxocholest-4-en-26-oyl-CoA + CoA <=> 3-Oxochol-4-en-24-oyl-CoA + Propanoyl-CoA (R13467, EC 2.3.1.16). Catalysed by acetyl-CoA acyltransferase: I596_1377.
  3,22-Dioxochol-4-en-24-oyl-CoA <=> 3-Oxopregnene-20-carboxyl-CoA. 3,22-Dioxochol-4-en-24-oyl-CoA + CoA <=> 3-Oxopregnene-20-carboxyl-CoA + Acetyl-CoA (R13471, EC 2.3.1.16). Catalysed by acetyl-CoA acyltransferase: I596_1377.
  3-[(3aS,4S,5R,7aS)-5-Hydroxy-7a-methyl-1-oxooctahydro-1H-inden-4-yl]-3-oxopropanoyl-CoA <=> (3aS,4S,5R,7aS)-5-Hydroxy-7a-methyl-1-oxooctahydro-1H-indene-4-carboxyl-CoA + Acetyl-CoA. 3-[(3aS,4S,5R,7aS)-5-Hydroxy-7a-methyl-1-oxooctahydro-1H-inden-4-yl]-3-oxopropanoyl-CoA + CoA <=> (3aS,4S,5R,7aS)-5-Hydroxy-7a-methyl-1-oxooctahydro-1H-indene-4-carboxyl-CoA + Acetyl-CoA (R13479, EC 2.3.1.16). Catalysed by acetyl-CoA acyltransferase: I596_1377.
  9-Carboxy-6-methyl-3,7-dioxononanoyl-CoA <=> 7-Carboxy-4-methyl-5-oxoheptanoyl-CoA. 9-Carboxy-6-methyl-3,7-dioxononanoyl-CoA + CoA <=> 7-Carboxy-4-methyl-5-oxoheptanoyl-CoA + Acetyl-CoA (R13483, EC 2.3.1.16). Catalysed by acetyl-CoA acyltransferase: I596_1377.

Other genes on the map
  I596_1066: MxaJ, protein involved in methanol oxidation [K16254]
  I596_1065: Cytochrome c-L precursor [K16255]
  I596_1061: MxaA protein [K16256]
  I596_1060: MxaC, protein involved in Ca2+ insertion into methanol dehydrogenase [K16257]
  I596_1059: MxaK protein [K16258]
  I596_1058: MxaL protein [K16259]
  I596_1057: MxaD protein [K16260]

Modules complete in this genome
  Assimilatory sulfate reduction, sulfate => H2S (M00176)
  CAM (Crassulacean acid metabolism), dark (M00168)
  Reductive pentose phosphate cycle (Calvin cycle) (M00165)
  Methylcitrate cycle (M00982)

Related pathways
  Glycolysis / Gluconeogenesis; Citrate cycle (TCA cycle); Pentose phosphate pathway; Fructose and mannose metabolism; Ascorbate and aldarate metabolism; Purine metabolism; Glycine, serine and threonine metabolism; Lysine biosynthesis; Lysine degradation; Tyrosine metabolism; Phenylalanine metabolism; Chlorocyclohexane and chlorobenzene degradation; Benzoate degradation; Fluorobenzoate degradation; Inositol phosphate metabolism; Pyruvate metabolism; Toluene degradation; Chloroalkane and chloroalkene degradation; Naphthalene degradation; Glyoxylate and dicarboxylate metabolism; Styrene degradation; Methane metabolism; Carbon fixation by Calvin cycle; Other carbon fixation pathways; Vitamin B6 metabolism; Nicotinate and nicotinamide metabolism; Pinene, camphor and geraniol degradation; Nitrogen metabolism; Sulfur metabolism; Caprolactam degradation
